Transport reactions in Homo sapiens (part 3 of 9)
Subsystem of model_modified (SysBioChalmers/EnzymeConstrained_humanModels), a genome-scale metabolic model of Homo sapiens. It holds 1760 reactions and 344 genes.

- arachidonyl-CoA [cytosol] + ATP [cytosol] + H2O [cytosol] => ADP [cytosol] + arachidonyl-CoA [peroxisome] + H+ [cytosol] + Pi [cytosol]. ATP-Binding Cassette (ABC) Tcdb:3.A.1.203.3, encoded by ABCD1. PMID 18619829.
- behenic acid [extracellular] => behenic acid [cytosol]. HMR_0312, encoded by SLC27A1 or SLC27A3 or FABP1 or FABP5 or SLC27A4 or FABP6.
- cerotic acid [extracellular] => cerotic acid [cytosol]. HMR_0340, encoded by SLC27A1 or SLC27A3 or FABP1 or FABP5 or SLC27A4 or FABP6.
- cis-cetoleic acid [extracellular] => cis-cetoleic acid [cytosol]. HMR 0322, encoded by SLC27A1 or SLC27A3 or FABP1 or FABP5 or SLC27A4 or FABP6.
- cis-erucic acid [extracellular] => cis-erucic acid [cytosol]. HMR_0318, encoded by SLC27A1 or SLC27A3 or FABP1 or FABP5 or SLC27A4 or FABP6.
- ATP [cytosol] + cis-erucic acid [cytosol] + H2O [cytosol] => ADP [cytosol] + cis-erucic acid [extracellular] + Pi [cytosol]. HMR 0321, encoded by ABCA1.
- cis-gondoic acid [extracellular] => cis-gondoic acid [cytosol]. HMR 0292, encoded by SLC27A1 or SLC27A3 or FABP1 or FABP5 or SLC27A4 or FABP6.
- ATP [cytosol] + cis-gondoic acid [cytosol] + H2O [cytosol] => ADP [cytosol] + cis-gondoic acid [extracellular] + Pi [cytosol]. HMR_0295, encoded by ABCA1.
- ATP [cytosol] + cis-gondoic acid [extracellular] + H2O [cytosol] => ADP [cytosol] + cis-gondoic acid [cytosol] + H+ [cytosol] + Pi [cytosol]. Transport of 11-Cis-Eicosenoate, Active, encoded by SLC27A5 or SLC27A1 or SLC27A2 or SLC27A3 or SLC27A4. PMID 16868315, 17901542, 17495600.
- cis-vaccenic acid [extracellular] => cis-vaccenic acid [cytosol]. HMR_0258, encoded by SLC27A1 or SLC27A3 or FABP1 or FABP5 or SLC27A4 or FABP6.
- DHA [extracellular] => DHA [cytosol]. HMR_0376, encoded by SLC27A1 or SLC27A3 or FABP1 or FABP5 or SLC27A4 or FABP6.
- DHA [extracellular] + Na+ [extracellular] => DHA [cytosol] + Na+ [cytosol]. HMR_8945 (EC 6.2.1.-), encoded by SLC27A1 or SLC27A3 or SLC27A4.
- dihomo-gamma-linolenate [extracellular] => dihomo-gamma-linolenate [cytosol]. HMR_0404, encoded by SLC27A1 or SLC27A3 or FABP1 or FABP5 or SLC27A4 or FABP6. PMID 12856180, 12883891, 11023036, 1554704, 18021224, 4553030, 793184, 8725559, 8781017, 12739169.
- DPA [extracellular] => DPA [cytosol]. HMR_0364, encoded by SLC27A1 or SLC27A3 or FABP1 or FABP5 or SLC27A4 or FABP6.
- eicosanoate [extracellular] => eicosanoate [cytosol]. HMR_0282, encoded by SLC27A1 or SLC27A3 or FABP1 or FABP5 or SLC27A4 or FABP6.
- ATP [cytosol] + eicosanoate [cytosol] + H2O [cytosol] => ADP [cytosol] + eicosanoate [extracellular] + Pi [cytosol]. HMR 0287, encoded by ABCA1.
- eicosanoate [extracellular] + Na+ [extracellular] => eicosanoate [cytosol] + Na+ [cytosol]. HMR_8942 (EC 6.2.1.-), encoded by SLC27A1 or SLC27A3 or SLC27A4.
- elaidate [extracellular] => elaidate [cytosol]. HMR_0266, encoded by SLC27A1 or SLC27A3 or FABP1 or FABP5 or SLC27A4 or FABP6. PMID 12856180, 12883891, 11023036, 1554704, 18021224, 4553030, 793184, 8725559, 8781017, 12739169.
- EPA [extracellular] => EPA [cytosol]. HMR_0360, encoded by SLC27A1 or SLC27A3 or FABP1 or FABP5 or SLC27A4 or FABP6.
- EPA [cytosol] <=> EPA [peroxisome]. HMR_2575, no gene assigned.
- EPA [cytosol] <=> EPA [nucleus]. HMR_2564, no gene assigned.
- EPA + H+ + NADPH + O2 => (18R)-HEPE + H2O + NADP+ in the cytosol. Prostaglandin-Endoperoxide Synthase (EC 1.14.99.1), encoded by PTGS2 or PTGS1.
- (18R)-HEPE [cytosol] + ATP [cytosol] + H2O [cytosol] => ADP [cytosol] + H+ [cytosol] + Pi [cytosol] + (18R)-HEPE [extracellular]. Transport (ATP-Dependent) into Extracellular Space (EC 3.6.3.44), encoded by ABCC1 or ABCC4. PMID 18353444, 23945567.
- gamma-linolenate [extracellular] => gamma-linolenate [cytosol]. HMR_0400, encoded by SLC27A1 or SLC27A3 or FABP1 or FABP5 or SLC27A4 or FABP6. PMID 12883891, 12856180, 11023036, 1554704, 18021224, 4553030, 793184, 8725559, 8781017, 12739169.
- henicosanoic acid [extracellular] => henicosanoic acid [cytosol]. HMR 0308, encoded by SLC27A1 or SLC27A3 or FABP1 or FABP5 or SLC27A4 or FABP6.
- lauric acid [extracellular] => lauric acid [cytosol]. HMR_0187, encoded by SLC27A1 or SLC27A3 or FABP1 or FABP5 or SLC27A4 or FABP6. PMID 12856180, 12883891, 11023036, 1554704, 18021224, 4553030, 793184, 8725559, 8781017, 12739169.
- ATP [cytosol] + H2O [cytosol] + lauric acid [cytosol] => ADP [cytosol] + lauric acid [extracellular] + Pi [cytosol]. HMR_0190, encoded by CA12 or CA2 or CA9 or NAE1 or AP1G1 or CA5B or CA13. PMID 16858612.
- lignocerate [extracellular] => lignocerate [cytosol]. HMR_0330, encoded by SLC27A1 or SLC27A3 or FABP1 or FABP5 or SLC27A4 or FABP6. PMID 12856180, 12883891, 11023036, 1554704, 18021224, 4553030, 793184, 8725559, 8781017, 12739169.
- ATP [cytosol] + H2O [cytosol] + lignocerate [cytosol] => ADP [cytosol] + H+ [cytosol] + lignocerate [extracellular] + Pi [cytosol]. ATP-Binding Cassette (ABC) Tcdb:3.A.1.211.1, encoded by ABCA1. PMID 16858612.
- lignocerate [extracellular] + Na+ [extracellular] => lignocerate [cytosol] + Na+ [cytosol]. HMR_8946 (EC 6.2.1.-), encoded by SLC27A1 or SLC27A3 or SLC27A4.
- ATP [cytosol] + CoA [cytosol] + lignocerate [extracellular] => AMP [cytosol] + PPi [cytosol] + tetracosanoyl-CoA [cytosol]. Lignocerate Transport by FATP, encoded by SLC27A1 or SLC27A2.
- tetracosanoyl-CoA [cytosol] <=> tetracosanoyl-CoA [peroxisome]. HMR_3019, encoded by ABCD1.
- linoleate [extracellular] => linoleate [cytosol]. HMR_0396, encoded by SLC27A1 or SLC27A3 or FABP1 or FABP5 or SLC27A4 or FABP6. PMID 12883891, 12856180, 11023036, 1554704, 18021224, 4553030, 793184, 8725559, 8781017, 12739169.
- cholesterol-ester pool [extracellular] => cholesterol-ester pool [lysosome]. HMR 0019, encoded by SCARB1.
- cholesterol-ester pool [lysosome] => cholesterol-ester pool [endoplasmic reticulum]. HMR 3597, no gene assigned.
- valeric acid [extracellular] <=> valeric acid [cytosol]. HMR 0164, encoded by SLC27A1 or SLC27A3 or FABP1 or FABP5 or SLC27A4 or FABP6.
- hexanoic acid [extracellular] <=> hexanoic acid [cytosol]. HMR 0167, encoded by SLC27A1 or SLC27A3 or FABP1 or FABP5 or SLC27A4 or FABP6.
- heptylic acid [extracellular] <=> heptylic acid [cytosol]. HMR 0170, encoded by SLC27A1 or SLC27A3 or FABP1 or FABP5 or SLC27A4 or FABP6.
- octanoic acid [extracellular] <=> octanoic acid [cytosol]. HMR_0173, encoded by SLC27A1 or SLC27A3 or FABP1 or FABP5 or SLC27A4 or FABP6.
- nonanoic acid [extracellular] <=> nonanoic acid [cytosol]. HMR 0176, encoded by SLC27A1 or SLC27A3 or FABP1 or FABP5 or SLC27A4 or FABP6.
- decanoic acid [extracellular] <=> decanoic acid [cytosol]. HMR_0179, encoded by SLC27A1 or SLC27A3 or FABP1 or FABP5 or SLC27A4 or FABP6. PMID 12856180, 12883891, 11023036, 1554704, 18021224, 4553030, 793184, 8725559, 8781017, 12739169.
- undecylic acid [extracellular] <=> undecylic acid [cytosol]. HMR 0183, encoded by SLC27A1 or SLC27A3 or FABP1 or FABP5 or SLC27A4 or FABP6.
- glucosylceramide pool [cytosol] <=> glucosylceramide pool [extracellular]. HMR 0770, encoded by GLTP.
- ATP [cytosol] + cholesterol [cytosol] + H2O [cytosol] => ADP [cytosol] + cholesterol [extracellular] + Pi [cytosol]. HMR_1911, encoded by ABCG1. PMID 12663868, 16622704, 17404808.
- cholesterol + PAPS => cholesterol-sulfate + H+ + PAP in the cytosol. HMR_1919 (EC 2.8.2.2), encoded by SULT2B1.
- D-lactate [extracellular] + H+ [extracellular] => D-lactate [cytosol] + H+ [cytosol]. HMR_3858, encoded by SLC16A7 or SLC16A3 or SLC16A1 or SLC16A4 or SLC16A5.
- D-lactate [cytosol] + H+ [cytosol] <=> D-lactate [mitochondria] + H+ [mitochondria]. HMR_8513, encoded by SLC16A1.
- O2- [cytosol] <=> O2- [extracellular]. HMR_3959, no gene assigned.
- Na+ [extracellular] + pantothenate [extracellular] => Na+ [cytosol] + pantothenate [cytosol]. HMR_4721, encoded by SLC5A6. PMID 10334869, 12603856, 17024033, 9516450.
- adenine [cytosol] <=> adenine [extracellular]. HMR_4847, encoded by SLC29A2. PMID 12838422, 168203, 3728675, 8438778, 12006583, 14747464, 16595656, 17187757, 17279066, 6778226, 7479738, 7419607, 1260500.
- hypoxanthine [cytosol] <=> hypoxanthine [extracellular]. HMR_4848, encoded by SLC29A2. PMID 12838422, 168203, 3728675, 8438778, 12006583, 14747464, 16595656, 17187757, 17279066, 6778226, 7479738, 7419607, 1260500.
- NH3 [cytosol] <=> NH3 [extracellular]. HMR_4873, encoded by RHAG. PMID 3888072.
- uracil [cytosol] <=> uracil [extracellular]. HMR_4882, encoded by SLC29A2. PMID 12838422, 168203, 3728675, 8438778, 12006583, 14747464, 16595656, 17187757, 17279066, 6778226, 7479738, 7419607, 1260500.
- H2O [cytosol] <=> H2O [extracellular]. HMR_4885, encoded by SLC5A1 or AQP5 or AQP3 or AQP1 or AQP7B. PMID 3888072, 4684694.
- O2 [cytosol] <=> O2 [extracellular]. HMR_4896, no gene assigned.
- 3 Na+ [extracellular] + 2 Pi [extracellular] => 3 Na+ [cytosol] + 2 Pi [cytosol]. HMR_4911, encoded by SLC20A1 or SLC20A2.
- 2 Na+ [extracellular] + Pi [extracellular] => 2 Na+ [cytosol] + Pi [cytosol]. HMR_4912, encoded by SLC20A1 or SLC20A2.
- CO2 [cytosol] <=> CO2 [extracellular]. HMR_4919, no gene assigned. PMID 3888072, 911815.
- UTP [cytosol] <=> UTP [extracellular]. HMR_4947, no gene assigned. PMID 179827, 9305892.
- choline [cytosol] <=> choline [extracellular]. HMR_4954, encoded by SLC44A1 or SLC44A2 or SLC44A5 or SLC44A3 or SLC22A5 or SLC44A4. PMID 16636297, 18632827, 8707261.
- thymine [cytosol] <=> thymine [extracellular]. HMR_4980, encoded by SLC29A2. PMID 12838422, 168203, 3728675, 8438778, 12006583, 14747464, 16595656, 17187757, 17279066, 6778226, 7479738, 7419607, 1260500.
- guanine [cytosol] <=> guanine [extracellular]. HMR_4985, encoded by SLC29A2. PMID 12838422, 168203, 3728675, 8438778, 12006583, 14747464, 16595656, 17187757, 17279066, 6778226, 7479738, 7419607, 1260500.
- glucosamine [extracellular] => glucosamine [cytosol]. HMR_4996, encoded by SLC2A1. PMID 12750891.
- histamine [cytosol] <=> histamine [extracellular]. HMR_4999, encoded by SLC22A3. PMID 12883891.
- histamine + SAM => H+ + SAH + N-methylhistamine in the extracellular. S-Adenosyl-L-Methionine:Histamine N-Tele-Methyltransferase, Extracellular, encoded by HNMT. PMID 12358773.
- N-methylhistamine [cytosol] <=> N-methylhistamine [extracellular]. Facilitated Diffusion Through Uniport Oct1 into Extracellular Space (EC 3.6.3.44), encoded by SLC22A3. PMID 12883891, 16648665.
- ethanol [cytosol] <=> ethanol [extracellular]. HMR_5000, no gene assigned.
- pyridoxamine [cytosol] <=> pyridoxamine [extracellular]. HMR_5010, no gene assigned. PMID 14977409.
- ascorbate [extracellular] + Na+ [extracellular] => ascorbate [cytosol] + Na+ [cytosol]. HMR_5021, encoded by SLC23A2 or SLC23A1. PMID 14977409.
- apoA1 [cytosol] <=> apoA1 [extracellular]. HMR_5206, no gene assigned. PMID 15976321, 16680030.
- apoA1 [extracellular] => apoA1 [lysosome]. HMR_5204, no gene assigned. PMID 12006608.
- LDL remnant [extracellular] => LDL remnant [lysosome]. HMR_5237, no gene assigned.
- chylomicron remnant [extracellular] => chylomicron remnant [lysosome]. HMR_5246, encoded by LDLR.
- ATP [cytosol] + H2O [cytosol] + K+ [extracellular] + Na+ [cytosol] => ADP [cytosol] + K+ [cytosol] + Na+ [extracellular] + Pi [cytosol]. HMR_5295 (EC 3.6.3.9), encoded by (FXYD2 and ATP1B1 and ATP1A1) or (ATP1B3 and FXYD2 and ATP1A1). PMID 2835623, 6258180.
- methanol [cytosol] <=> methanol [extracellular]. HMR_5296, no gene assigned.
- ATP [cytosol] <=> ATP [extracellular]. HMR_5303, no gene assigned. PMID 10913128, 11147574, 11557556, 12269403, 14613890, 15210701, 15958381, 17124168, 179827, 18697206, 3031070, 3244197, 9305892.
- aspartate [extracellular] + Na+ [extracellular] => aspartate [cytosol] + Na+ [cytosol]. HMR_5328, encoded by SLC1A1 or SLC25A20. PMID 10823827.
- 3-sulfinoalanine [cytosol] + aspartate [mitochondria] <=> 3-sulfinoalanine [mitochondria] + aspartate [cytosol]. HMR_3863, encoded by SLC25A13 or SLC25A12.
- 3-sulfinoalanine [mitochondria] + glutamate [cytosol] + H+ [inner mitochondria] => 3-sulfinoalanine [cytosol] + glutamate [mitochondria] + H+ [mitochondria]. HMR 3864, encoded by SLC25A13 or SLC25A12.
- glutamate [mitochondria] + proline [cytosol] => glutamate [cytosol] + proline [mitochondria]. HMR_4963, no gene assigned. PMID 11004451, 8898903.
- cystine [extracellular] + glutamate [cytosol] => cystine [cytosol] + glutamate [extracellular]. HMR_4931, encoded by SLC7A11 and SLC3A2. PMID 14770309, 14770310.
- glutamate [extracellular] + H+ [extracellular] + K+ [cytosol] + 3 Na+ [extracellular] => glutamate [cytosol] + H+ [cytosol] + K+ [extracellular] + 3 Na+ [cytosol]. HMR_4932, encoded by SLC1A1 or SLC1A7. PMID 14530974.
- aspartate [mitochondria] + glutamate [cytosol] + H+ [inner mitochondria] => aspartate [cytosol] + glutamate [mitochondria] + H+ [mitochondria]. HMR_3825, encoded by SLC25A13 or SLC25A12. PMID 14598172, 18406340.
- glutamate [cytosol] + H+ [cytosol] => glutamate [mitochondria] + H+ [mitochondria]. HMR_5122, encoded by SLC25A22. PMID 14598172, 8132483.
- glutamate [extracellular] + Na+ [extracellular] => glutamate [cytosol] + Na+ [cytosol]. HMR_5330, encoded by SLC1A1 or SLC1A7 or SLC25A20. PMID 10823827.
- glutamate [extracellular] + Na+ [extracellular] + proline [cytosol] => glutamate [cytosol] + Na+ [cytosol] + proline [extracellular]. Glutamate Intake by System Asct-1 Transporter, encoded by SLC1A4. PMID 14502423, 11824937.
- Na+ [extracellular] + proline [extracellular] => Na+ [cytosol] + proline [cytosol]. HMR_5322, encoded by SLC38A1 or SLC38A2 or SLC6A20. PMID 12845534, 10823827, 11452978, 15632147.
- proline [cytosol] => proline [extracellular]. HMR_5087, encoded by SLC7A2 or SLC7A5 or SLC36A1 or SLC7A1 or SLC43A1 or SLC7A7 or SLC43A2. PMID 12930836, 16288981, 911815, 10049700, 10574970, 11389679, 11557028, 11564694, 12824232, 14574404.
- glycine [cytosol] + proline [extracellular] <=> glycine [extracellular] + proline [cytosol]. HMR_5467, encoded by SLC7A5. PMID 14770309, 14770310.
- glycine [extracellular] => glycine [cytosol]. HMR_5076, encoded by SLC7A2 or SLC7A5 or SLC36A1 or SLC7A1 or SLC43A1 or SLC7A7 or SLC43A2. PMID 12930836, 16288981, 911815, 10049700, 10574970, 11389679, 11557028, 11564694, 12824232, 14574404.
- alanine [cytosol] + glycine [extracellular] <=> alanine [extracellular] + glycine [cytosol]. HMR_5458, encoded by SLC7A5 or SLC3A2. PMID 14770309, 14770310.
- alanine [extracellular] => alanine [cytosol]. HMR_5077, encoded by SLC7A2 or SLC7A5 or SLC36A1 or SLC7A1 or SLC43A1 or SLC7A7 or SLC43A2. PMID 12930836, 16288981, 911815, 10049700, 10574970, 11389679, 11557028, 11564694, 12824232, 14574404.
- alanine [cytosol] + glutamine [extracellular] <=> alanine [extracellular] + glutamine [cytosol]. HMR_5473, encoded by SLC7A5 or SLC3A2. PMID 14770309, 14770310.
- alanine [extracellular] + Na+ [extracellular] => alanine [cytosol] + Na+ [cytosol]. HMR_5305, encoded by SLC7A2 or SLC1A5 or SLC38A1 or SLC1A4 or SLC38A2 or SLC7A1 or SLC6A14. PMID 12845534, 10823827, 11452978, 15632147.
- alanine [cytosol] + serine [extracellular] <=> alanine [extracellular] + serine [cytosol]. HMR_5474, encoded by SLC7A5. PMID 14770309, 14770310.
- alanine [extracellular] + H+ [cytosol] + 2 Na+ [extracellular] => alanine [cytosol] + H+ [extracellular] + 2 Na+ [cytosol]. HMR_5307, encoded by SLC38A5.
- alanine [cytosol] + methionine [extracellular] <=> alanine [extracellular] + methionine [cytosol]. HMR_5475, encoded by SLC7A5. PMID 14770309, 14770310.
- alanine [cytosol] + tryptophan [extracellular] <=> alanine [extracellular] + tryptophan [cytosol]. HMR_5476, encoded by SLC7A5. PMID 14770309, 14770310.
- alanine [cytosol] + phenylalanine [extracellular] <=> alanine [extracellular] + phenylalanine [cytosol]. HMR_5477, encoded by SLC7A5. PMID 14770309, 14770310.
- alanine [cytosol] + tyrosine [extracellular] <=> alanine [extracellular] + tyrosine [cytosol]. HMR_5478, encoded by SLC7A5. PMID 14770309, 14770310.
- alanine [cytosol] + cysteine [extracellular] <=> alanine [extracellular] + cysteine [cytosol]. HMR_5479, encoded by SLC7A5. PMID 14770309, 14770310.
- alanine [cytosol] + leucine [extracellular] <=> alanine [extracellular] + leucine [cytosol]. HMR_5480, encoded by SLC7A5. PMID 14770309, 14770310.
- alanine [cytosol] + proline [extracellular] <=> alanine [extracellular] + proline [cytosol]. HMR_5481, encoded by SLC7A5. PMID 14770309, 14770310.
- alanine [cytosol] + asparagine [extracellular] <=> alanine [extracellular] + asparagine [cytosol]. HMR_5482, encoded by SLC7A5. PMID 14770309, 14770310.
- alanine [cytosol] + valine [extracellular] <=> alanine [extracellular] + valine [cytosol]. HMR_5483, encoded by SLC7A5. PMID 14770309, 14770310.
- alanine [cytosol] + threonine [extracellular] <=> alanine [extracellular] + threonine [cytosol]. HMR_5484, encoded by SLC7A5. PMID 14770309, 14770310.
- alanine [cytosol] + homoserine [extracellular] <=> alanine [extracellular] + homoserine [cytosol]. HMR_5485, encoded by SLC7A5. PMID 14770309, 14770310.
- alanine [cytosol] + isoleucine [extracellular] <=> alanine [extracellular] + isoleucine [cytosol]. HMR_5486, encoded by SLC7A5. PMID 14770309, 14770310.
- alanine [extracellular] + glycine [cytosol] + Na+ [extracellular] => alanine [cytosol] + glycine [extracellular] + Na+ [cytosol]. HMR_5602, encoded by SLC7A6 or SLC7A5. PMID 14770309, 14770310.
- alanine [cytosol] + glycine [extracellular] + Na+ [extracellular] => alanine [extracellular] + glycine [cytosol] + Na+ [cytosol]. HMR_5587, encoded by SLC7A6 or SLC7A5. PMID 14770309, 14770310.
- alanine [extracellular] + glutamine [cytosol] + Na+ [extracellular] => alanine [cytosol] + glutamine [extracellular] + Na+ [cytosol]. HMR_5603, encoded by SLC7A6 or SLC1A5. PMID 14770309, 14770310.
- alanine [cytosol] + glutamine [extracellular] + Na+ [extracellular] => alanine [extracellular] + glutamine [cytosol] + Na+ [cytosol]. HMR_5618, encoded by SLC7A6 or SLC1A5. PMID 14770309, 14770310.
- alanine [extracellular] + Na+ [extracellular] + serine [cytosol] => alanine [cytosol] + Na+ [cytosol] + serine [extracellular]. HMR_5604, encoded by SLC7A6 or SLC1A5 or SLC1A4. PMID 14770309, 14770310.
- alanine [cytosol] + Na+ [extracellular] + serine [extracellular] => alanine [extracellular] + Na+ [cytosol] + serine [cytosol]. HMR_5633, encoded by SLC7A6 or SLC1A5 or SLC1A4. PMID 14770309, 14770310.
- alanine [extracellular] + methionine [cytosol] + Na+ [extracellular] => alanine [cytosol] + methionine [extracellular] + Na+ [cytosol]. HMR_5605, encoded by SLC7A6 or SLC7A5. PMID 14770309, 14770310.
- alanine [cytosol] + methionine [extracellular] + Na+ [extracellular] => alanine [extracellular] + methionine [cytosol] + Na+ [cytosol]. HMR_5648, encoded by SLC7A6 or SLC7A5. PMID 14770309, 14770310.
- alanine [extracellular] + Na+ [extracellular] + tryptophan [cytosol] => alanine [cytosol] + Na+ [cytosol] + tryptophan [extracellular]. HMR_5606, encoded by SLC7A6 or SLC7A5. PMID 14770309, 14770310.
- alanine [cytosol] + Na+ [extracellular] + tryptophan [extracellular] => alanine [extracellular] + Na+ [cytosol] + tryptophan [cytosol]. HMR_5663, encoded by SLC7A6 or SLC7A5. PMID 14770309, 14770310.
- alanine [extracellular] + Na+ [extracellular] + phenylalanine [cytosol] => alanine [cytosol] + Na+ [cytosol] + phenylalanine [extracellular]. HMR_5607, encoded by SLC7A6 or SLC7A5. PMID 14770309, 14770310.
- alanine [cytosol] + Na+ [extracellular] + phenylalanine [extracellular] => alanine [extracellular] + Na+ [cytosol] + phenylalanine [cytosol]. HMR_5678, encoded by SLC7A6. PMID 14770309, 14770310.
- alanine [extracellular] + Na+ [extracellular] + tyrosine [cytosol] => alanine [cytosol] + Na+ [cytosol] + tyrosine [extracellular]. HMR_5608, encoded by SLC7A6 or SLC7A5. PMID 14770309, 14770310.
- alanine [cytosol] + Na+ [extracellular] + tyrosine [extracellular] => alanine [extracellular] + Na+ [cytosol] + tyrosine [cytosol]. HMR_5693, encoded by SLC7A6. PMID 14770309, 14770310.
- alanine [extracellular] + cysteine [cytosol] + Na+ [extracellular] => alanine [cytosol] + cysteine [extracellular] + Na+ [cytosol]. HMR_5609, encoded by SLC7A6 or SLC1A5 or SLC1A4. PMID 14770309, 14770310.
- alanine [cytosol] + cysteine [extracellular] + Na+ [extracellular] => alanine [extracellular] + cysteine [cytosol] + Na+ [cytosol]. HMR_5708, encoded by SLC7A6 or SLC1A5 or SLC1A4. PMID 14770309, 14770310.
- alanine [extracellular] + leucine [cytosol] + Na+ [extracellular] => alanine [cytosol] + leucine [extracellular] + Na+ [cytosol]. HMR_5610, encoded by SLC7A6 or SLC7A5. PMID 14770309, 14770310.
- alanine [cytosol] + leucine [extracellular] + Na+ [extracellular] => alanine [extracellular] + leucine [cytosol] + Na+ [cytosol]. HMR_5723, encoded by SLC7A6. PMID 14770309, 14770310.
- alanine [extracellular] + Na+ [extracellular] + proline [cytosol] => alanine [cytosol] + Na+ [cytosol] + proline [extracellular]. HMR_5611, encoded by SLC7A6 or SLC7A5. PMID 14770309, 14770310.
- alanine [cytosol] + Na+ [extracellular] + proline [extracellular] => alanine [extracellular] + Na+ [cytosol] + proline [cytosol]. HMR_5738, encoded by SLC7A6. PMID 14770309, 14770310.
- alanine [extracellular] + asparagine [cytosol] + Na+ [extracellular] => alanine [cytosol] + asparagine [extracellular] + Na+ [cytosol]. HMR_5612, encoded by SLC7A6 or SLC1A5. PMID 14770309, 14770310.
- alanine [cytosol] + asparagine [extracellular] + Na+ [extracellular] => alanine [extracellular] + asparagine [cytosol] + Na+ [cytosol]. HMR_5753, encoded by SLC7A6 or SLC1A5. PMID 14770309, 14770310.
- alanine [extracellular] + Na+ [extracellular] + valine [cytosol] => alanine [cytosol] + Na+ [cytosol] + valine [extracellular]. HMR_5613, encoded by SLC7A6 or SLC7A5. PMID 14770309, 14770310.
- alanine [cytosol] + Na+ [extracellular] + valine [extracellular] => alanine [extracellular] + Na+ [cytosol] + valine [cytosol]. HMR_5768, encoded by SLC7A6. PMID 14770309, 14770310.
- alanine [extracellular] + Na+ [extracellular] + threonine [cytosol] => alanine [cytosol] + Na+ [cytosol] + threonine [extracellular]. HMR_5614, encoded by SLC7A6 or SLC1A5 or SLC1A4. PMID 14770309, 14770310.
- alanine [cytosol] + Na+ [extracellular] + threonine [extracellular] => alanine [extracellular] + Na+ [cytosol] + threonine [cytosol]. HMR_5783, encoded by SLC7A6 or SLC1A5 or SLC1A4. PMID 14770309, 14770310.
- alanine [extracellular] + homoserine [cytosol] + Na+ [extracellular] => alanine [cytosol] + homoserine [extracellular] + Na+ [cytosol]. HMR_5615, encoded by SLC7A6 or SLC7A5. PMID 14770309, 14770310.
- alanine [cytosol] + homoserine [extracellular] + Na+ [extracellular] => alanine [extracellular] + homoserine [cytosol] + Na+ [cytosol]. HMR_5798, encoded by SLC7A6. PMID 14770309, 14770310.
- alanine [extracellular] + isoleucine [cytosol] + Na+ [extracellular] => alanine [cytosol] + isoleucine [extracellular] + Na+ [cytosol]. HMR_5616, encoded by SLC7A6 or SLC7A5. PMID 14770309, 14770310.
- alanine [cytosol] + isoleucine [extracellular] + Na+ [extracellular] => alanine [extracellular] + isoleucine [cytosol] + Na+ [cytosol]. HMR_5813, encoded by SLC7A6. PMID 14770309, 14770310.
- alanine [extracellular] + lysine [cytosol] + Na+ [extracellular] => alanine [cytosol] + lysine [extracellular] + Na+ [cytosol]. HMR_5832, encoded by SLC7A6. PMID 14770309, 14770310.
- alanine [lysosome] + H+ [lysosome] <=> alanine [cytosol] + H+ [cytosol]. L-Alanine Reversible Transport via Proton Symport, Lysosomal, encoded by SLC36A1. PMID 11390972, 11959859.
- H2O + D-Alanyl-D-Alanine <=> 2 alanine in the cytosol. Hydrolysis of Alanylalanine, encoded by CNDP2. PMID 6993048, 4919261, 20178671, 12473676.
- lysine [extracellular] => lysine [cytosol]. HMR_5071, encoded by SLC7A2 or SLC7A1. PMID 17466261, 7718542, 10049700, 10072483, 10391915, 10574970, 11004451, 11311135, 11389679, 11557028, 11564694, 11742812, 11827462, 12117417, 12824232, 14574404, 14770310, 7690540, 9751058, 9759917, 12883891, 16288981, 1904693, 4424190, 6432599, 9868191, 15465786, 16082501.
- arginine [cytosol] + lysine [extracellular] <=> arginine [extracellular] + lysine [cytosol]. HMR_5578, encoded by SLC7A6 or SLC7A5 or SLC3A2. PMID 14770309, 14770310.
- arginine [extracellular] => arginine [cytosol]. HMR_5068, encoded by SLC7A2 or SLC7A1. PMID 17466261, 7718542, 10049700, 10072483, 10391915, 10574970, 11004451, 11311135, 11389679, 11557028, 11564694, 11742812, 11827462, 12117417, 12824232, 14574404, 14770310, 7690540, 9751058, 9759917, 12883891, 16288981, 1904693, 4424190, 6432599, 9868191, 15465786, 16082501.
- arginine [cytosol] + ornithine [extracellular] <=> arginine [extracellular] + ornithine [cytosol]. HMR_5582, encoded by SLC7A6 or SLC7A5. PMID 14770309, 14770310.
- arginine [cytosol] + histidine [extracellular] <=> arginine [extracellular] + histidine [cytosol]. HMR_5583, encoded by SLC7A6 or SLC7A5. PMID 14770309, 14770310.
- arginine [cytosol] + citrulline [extracellular] <=> arginine [extracellular] + citrulline [cytosol]. HMR_5584, encoded by SLC7A6 or SLC7A5. PMID 14770309, 14770310.
- arginine [extracellular] + putrescine [cytosol] => arginine [cytosol] + putrescine [extracellular]. Putrescine Export via Putrescine/Arginine Exchanger (EC 3.6.3.44), encoded by SLC7A7 and SLC3A2.
- arginine [cytosol] + glycine [extracellular] + Na+ [extracellular] => arginine [extracellular] + glycine [cytosol] + Na+ [cytosol]. HMR_5828, encoded by SLC7A6. PMID 14770309, 14770310.
- arginine [extracellular] + N1-acetylspermidine [cytosol] => arginine [cytosol] + N1-acetylspermidine [extracellular]. Transport by Y+Lat-2 into Extracellular Space, encoded by SLC7A6 and SLC3A2. PMID 18660501.
- alanine [extracellular] + arginine [cytosol] + Na+ [extracellular] => alanine [cytosol] + arginine [extracellular] + Na+ [cytosol]. HMR_5833, encoded by SLC7A6. PMID 14770309, 14770310.
- arginine [cytosol] + glutamine [extracellular] + Na+ [extracellular] => arginine [extracellular] + glutamine [cytosol] + Na+ [cytosol]. HMR_5838, encoded by SLC7A6. PMID 14770309, 14770310.
- glutamine [cytosol] <=> glutamine [extracellular]. HMR_5078, encoded by SLC7A2 or SLC7A5 or SLC36A1 or SLC7A1 or SLC43A1 or SLC7A7 or SLC43A2. PMID 12930836, 16288981, 911815, 10049700, 10574970, 11389679, 11557028, 11564694, 12824232, 14574404.
- glutamine [extracellular] + Na+ [extracellular] => glutamine [cytosol] + Na+ [cytosol]. HMR_5308, encoded by SLC1A5 or SLC38A1 or SLC38A2 or SLC6A14. PMID 12845534, 10823827, 11452978, 15632147.
- glutamine [cytosol] + glycine [extracellular] <=> glutamine [extracellular] + glycine [cytosol]. HMR_5459, encoded by SLC7A5. PMID 14770309, 14770310.
- glutamine [extracellular] + H+ [cytosol] + 2 Na+ [extracellular] => glutamine [cytosol] + H+ [extracellular] + 2 Na+ [cytosol]. HMR_5310, encoded by SLC38A5.
- glutamine [cytosol] + serine [extracellular] <=> glutamine [extracellular] + serine [cytosol]. HMR_5487, encoded by SLC7A5 or SLC3A2. PMID 14770309, 14770310.
- glutamine [cytosol] + methionine [extracellular] <=> glutamine [extracellular] + methionine [cytosol]. HMR_5488, encoded by SLC7A5. PMID 14770309, 14770310.
- glutamine [cytosol] + tryptophan [extracellular] <=> glutamine [extracellular] + tryptophan [cytosol]. HMR_5489, encoded by SLC7A5. PMID 14770309, 14770310.
- glutamine [cytosol] + phenylalanine [extracellular] <=> glutamine [extracellular] + phenylalanine [cytosol]. HMR_5490, encoded by SLC7A5. PMID 14770309, 14770310.
- glutamine [cytosol] + tyrosine [extracellular] <=> glutamine [extracellular] + tyrosine [cytosol]. HMR_5491, encoded by SLC7A5. PMID 14770309, 14770310.
- cysteine [cytosol] + glutamine [extracellular] <=> cysteine [extracellular] + glutamine [cytosol]. HMR_5492, encoded by SLC7A5 and SLC3A2. PMID 14770309, 14770310.
- cysteine [extracellular] => cysteine [cytosol]. HMR_5084, encoded by SLC7A2 or SLC7A5 or SLC36A1 or SLC7A1 or SLC43A1 or SLC7A7 or SLC43A2. PMID 12930836, 16288981, 911815, 10049700, 10574970, 11389679, 11557028, 11564694, 12824232, 14574404.
- cysteine [cytosol] + glycine [extracellular] <=> cysteine [extracellular] + glycine [cytosol]. HMR_5465, encoded by SLC7A5. PMID 14770309, 14770310.
- cysteine [cytosol] + serine [extracellular] <=> cysteine [extracellular] + serine [cytosol]. HMR_5504, encoded by SLC7A5. PMID 14770309, 14770310.
- cysteine [cytosol] + methionine [extracellular] <=> cysteine [extracellular] + methionine [cytosol]. HMR_5515, encoded by SLC7A5. PMID 14770309, 14770310.
- cysteine [cytosol] + tryptophan [extracellular] <=> cysteine [extracellular] + tryptophan [cytosol]. HMR_5525, encoded by SLC7A5. PMID 14770309, 14770310.
- cysteine [cytosol] + phenylalanine [extracellular] <=> cysteine [extracellular] + phenylalanine [cytosol]. HMR_5534, encoded by SLC7A5. PMID 14770309, 14770310.
- cysteine [cytosol] + tyrosine [extracellular] <=> cysteine [extracellular] + tyrosine [cytosol]. HMR_5542, encoded by SLC7A5. PMID 14770309, 14770310.
- cysteine [cytosol] + proline [extracellular] <=> cysteine [extracellular] + proline [cytosol]. HMR_5551, encoded by SLC7A5. PMID 14770309, 14770310.
- asparagine [cytosol] + cysteine [extracellular] <=> asparagine [extracellular] + cysteine [cytosol]. HMR_5552, encoded by SLC7A5. PMID 14770309, 14770310.
- asparagine [extracellular] => asparagine [cytosol]. HMR_5088, encoded by SLC7A2 or SLC7A5 or SLC36A1 or SLC7A1 or SLC43A1 or SLC7A7 or SLC43A2. PMID 12930836, 16288981, 911815, 10049700, 10574970, 11389679, 11557028, 11564694, 12824232, 14574404.
- asparagine [cytosol] + glycine [extracellular] <=> asparagine [extracellular] + glycine [cytosol]. HMR_5468, encoded by SLC7A5. PMID 14770309, 14770310.
- asparagine [extracellular] + Na+ [extracellular] => asparagine [cytosol] + Na+ [cytosol]. HMR_5311, encoded by SLC38A1 or SLC38A2 or SLC6A14. PMID 12845534, 10823827, 11452978, 15632147.
- asparagine [cytosol] + glutamine [extracellular] <=> asparagine [extracellular] + glutamine [cytosol]. HMR_5495, encoded by SLC7A5. PMID 14770309, 14770310.
- asparagine [extracellular] + H+ [cytosol] + 2 Na+ [extracellular] => asparagine [cytosol] + H+ [extracellular] + 2 Na+ [cytosol]. HMR_5313, encoded by SLC38A5.
- asparagine [cytosol] + serine [extracellular] <=> asparagine [extracellular] + serine [cytosol]. HMR_5507, encoded by SLC7A5. PMID 14770309, 14770310.
- asparagine [cytosol] + methionine [extracellular] <=> asparagine [extracellular] + methionine [cytosol]. HMR_5518, encoded by SLC7A5. PMID 14770309, 14770310.
- asparagine [cytosol] + tryptophan [extracellular] <=> asparagine [extracellular] + tryptophan [cytosol]. HMR_5528, encoded by SLC7A5. PMID 14770309, 14770310.
- asparagine [cytosol] + phenylalanine [extracellular] <=> asparagine [extracellular] + phenylalanine [cytosol]. HMR_5537, encoded by SLC7A5. PMID 14770309, 14770310.
- asparagine [cytosol] + tyrosine [extracellular] <=> asparagine [extracellular] + tyrosine [cytosol]. HMR_5545, encoded by SLC7A5. PMID 14770309, 14770310.
- asparagine [cytosol] + leucine [extracellular] <=> asparagine [extracellular] + leucine [cytosol]. HMR_5558, encoded by SLC7A5. PMID 14770309, 14770310.
- asparagine [cytosol] + proline [extracellular] <=> asparagine [extracellular] + proline [cytosol]. HMR_5563, encoded by SLC7A5. PMID 14770309, 14770310.
- asparagine [cytosol] + valine [extracellular] <=> asparagine [extracellular] + valine [cytosol]. HMR_5568, encoded by SLC7A5. PMID 14770309, 14770310.
- asparagine [cytosol] + threonine [extracellular] <=> asparagine [extracellular] + threonine [cytosol]. HMR_5569, encoded by SLC7A5. PMID 14770309, 14770310.
- asparagine [cytosol] + homoserine [extracellular] <=> asparagine [extracellular] + homoserine [cytosol]. HMR_5570, encoded by SLC7A5. PMID 14770309, 14770310.
- asparagine [cytosol] + isoleucine [extracellular] <=> asparagine [extracellular] + isoleucine [cytosol]. HMR_5571, encoded by SLC7A5. PMID 14770309, 14770310.
- asparagine [extracellular] + glycine [cytosol] + Na+ [extracellular] => asparagine [cytosol] + glycine [extracellular] + Na+ [cytosol]. HMR_5752, encoded by SLC7A6. PMID 14770309, 14770310.
- asparagine [cytosol] + glycine [extracellular] + Na+ [extracellular] => asparagine [extracellular] + glycine [cytosol] + Na+ [cytosol]. HMR_5597, encoded by SLC7A6 or SLC7A5. PMID 14770309, 14770310.
- asparagine [extracellular] + glutamine [cytosol] + Na+ [extracellular] => asparagine [cytosol] + glutamine [extracellular] + Na+ [cytosol]. HMR_5754, encoded by SLC7A6 or SLC1A5. PMID 14770309, 14770310.
- asparagine [cytosol] + glutamine [extracellular] + Na+ [extracellular] => asparagine [extracellular] + glutamine [cytosol] + Na+ [cytosol]. HMR_5627, encoded by SLC7A6 or SLC1A5. PMID 14770309, 14770310.
- asparagine [extracellular] + Na+ [extracellular] + serine [cytosol] => asparagine [cytosol] + Na+ [cytosol] + serine [extracellular]. HMR_5755, encoded by SLC7A6 or SLC1A5. PMID 14770309, 14770310.
- asparagine [cytosol] + Na+ [extracellular] + serine [extracellular] => asparagine [extracellular] + Na+ [cytosol] + serine [cytosol]. HMR_5642, encoded by SLC7A6 or SLC1A5. PMID 14770309, 14770310.
- asparagine [extracellular] + methionine [cytosol] + Na+ [extracellular] => asparagine [cytosol] + methionine [extracellular] + Na+ [cytosol]. HMR_5756, encoded by SLC7A6. PMID 14770309, 14770310.
- asparagine [cytosol] + methionine [extracellular] + Na+ [extracellular] => asparagine [extracellular] + methionine [cytosol] + Na+ [cytosol]. HMR_5657, encoded by SLC7A6 or SLC7A5. PMID 14770309, 14770310.
- asparagine [extracellular] + Na+ [extracellular] + tryptophan [cytosol] => asparagine [cytosol] + Na+ [cytosol] + tryptophan [extracellular]. HMR_5757, encoded by SLC7A6. PMID 14770309, 14770310.
- asparagine [cytosol] + Na+ [extracellular] + tryptophan [extracellular] => asparagine [extracellular] + Na+ [cytosol] + tryptophan [cytosol]. HMR_5672, encoded by SLC7A6 or SLC7A5. PMID 14770309, 14770310.
- asparagine [extracellular] + Na+ [extracellular] + phenylalanine [cytosol] => asparagine [cytosol] + Na+ [cytosol] + phenylalanine [extracellular]. HMR_5758, encoded by SLC7A6. PMID 14770309, 14770310.
- asparagine [cytosol] + Na+ [extracellular] + phenylalanine [extracellular] => asparagine [extracellular] + Na+ [cytosol] + phenylalanine [cytosol]. HMR_5687, encoded by SLC7A6. PMID 14770309, 14770310.
- asparagine [extracellular] + Na+ [extracellular] + tyrosine [cytosol] => asparagine [cytosol] + Na+ [cytosol] + tyrosine [extracellular]. HMR_5759, encoded by SLC7A6. PMID 14770309, 14770310.
- asparagine [cytosol] + Na+ [extracellular] + tyrosine [extracellular] => asparagine [extracellular] + Na+ [cytosol] + tyrosine [cytosol]. HMR_5702, encoded by SLC7A6. PMID 14770309, 14770310.
- asparagine [extracellular] + cysteine [cytosol] + Na+ [extracellular] => asparagine [cytosol] + cysteine [extracellular] + Na+ [cytosol]. HMR_5760, encoded by SLC7A6 or SLC1A5. PMID 14770309, 14770310.
- asparagine [cytosol] + cysteine [extracellular] + Na+ [extracellular] => asparagine [extracellular] + cysteine [cytosol] + Na+ [cytosol]. HMR_5717, encoded by SLC7A6 or SLC1A5 or SLC1A4. PMID 14770309, 14770310.
- asparagine [extracellular] + leucine [cytosol] + Na+ [extracellular] => asparagine [cytosol] + leucine [extracellular] + Na+ [cytosol]. HMR_5761, encoded by SLC7A6. PMID 14770309, 14770310.
- asparagine [cytosol] + leucine [extracellular] + Na+ [extracellular] => asparagine [extracellular] + leucine [cytosol] + Na+ [cytosol]. HMR_5732, encoded by SLC7A6. PMID 14770309, 14770310.
- asparagine [extracellular] + Na+ [extracellular] + proline [cytosol] => asparagine [cytosol] + Na+ [cytosol] + proline [extracellular]. HMR_5762, encoded by SLC7A6. PMID 14770309, 14770310.
- asparagine [cytosol] + Na+ [extracellular] + proline [extracellular] => asparagine [extracellular] + Na+ [cytosol] + proline [cytosol]. HMR_5747, encoded by SLC7A6. PMID 14770309, 14770310.